One subsystem of Path2Models BMID000000142793, a genome-scale metabolic model of Propionibacterium acnes C1: 9 reactions and 9 genes.
The model assigns no subsystems; reactions are grouped by the KEGG pathway of their KEGG reaction, so a group may be only a fragment of its pathway. Arrows are two-way because the pipeline did not curate directions.

1. glycine oxidase, EC 1.4.3.19
   2-iminoacetate <-> glycine  (intracellular)
   Genes: PAC1_02695

2. L-cysteine:[ThiI] sulfurtransferase, EC 2.8.1.7
   L-cysteine zwitterion + [Enzyme]-cysteine <-> L-alanine zwitterion + [Enzyme]-S-sulfanylcysteine  (intracellular)
   Genes: PAC1_05845 or PAC1_08120

3. ATP:4-methyl-5-(2-hydroxyethyl)-thiazole 2-phosphotransferase, EC 2.7.1.50
   H(+) + ADP + 4-methyl-5-(2-phosphonatooxyethyl)thiazole(2-) <-> ATP + 5-(2-hydroxyethyl)-4-methylthiazole  (intracellular)
   Genes: PAC1_04685

4. ATP:4-amino-2-methyl-5-phosphomethylpyrimidine phosphotransferase, EC 2.7.4.7
   2-Methyl-4-amino-5-hydroxymethylpyrimidine diphosphate + ADP <-> ATP + 4-amino-2-methyl-5-phosphonatomethylpyrimidine(2-)  (intracellular)
   Genes: PAC1_00565

5. ATP:4-amino-5-hydroxymethyl-2-methylpyrimidine 5-phosphotransferase, EC 2.7.1.49
   H(+) + ADP + 4-amino-2-methyl-5-phosphonatomethylpyrimidine(2-) <-> ATP + 4-amino-5-hydroxymethyl-2-methylpyrimidine  (intracellular)
   Genes: PAC1_00565

6. 2-methyl-4-amino-5-hydroxymethylpyrimidine-diphosphate:4-methyl-5-(2-phosphoethyl)-thiazole 2-methyl-4-aminopyridine-5-methenyltransferase, EC 2.5.1.3
   H(+) + 2-Methyl-4-amino-5-hydroxymethylpyrimidine diphosphate + 4-methyl-5-(2-phosphonatooxyethyl)thiazole(2-) <-> diphosphate(3-) + thiamine(1+) monophosphate(2-)  (intracellular)
   Genes: PAC1_00575 or PAC1_04690

7. ATP:thiamin-phosphate phosphotransferase, EC 2.7.4.16
   ATP + thiamine(1+) monophosphate(2-) <-> ADP + Thiamine diphosphate  (intracellular)
   Genes: PAC1_07130

8. Thiamin diphosphate phosphohydrolase, EC 3.6.1.15
   H2O + Thiamine diphosphate <-> H(+) + thiamine(1+) monophosphate(2-) + phosphate  (intracellular)
   Genes: PAC1_07130

9. 1-Deoxy-D-xylulose-5-phosphate pyruvate-lyase (carboxylating), EC 2.2.1.7
   H(+) + pyruvate + D-glyceraldehyde 3-phosphate <-> CO(2) + 1-deoxy-D-xylulose 5-phosphate(2-)  (intracellular)
   Genes: PAC1_05570

Subsystem: Thiamine metabolism